MetaCyc:L-tryptophan biosynthesis in an organism or community that the file does not name
Subsystem of Model Exported from COBRA Toolbox (emilpaulitz/PCM), a genome-scale metabolic model of an organism or community that the file does not name. It holds 6 reactions and 11 genes.

1. Chorismate pyruvate-lyase (amino-accepting) (R00986), EC 4.1.3.27
   Glutamine + Chorismate => Pyruvate + Glutamate + H+, proton + Anthranilate  (chloroplast)
   Genes: (At1g24807 and At2g29690 and At3g55870 and lcl_VAHF01000008.1_prot_TXG57122.1_1392) or (lcl_VAHF01000008.1_prot_TXG57122.1_1392 and At2g29690 and At3g55870 and lcl_VAHF01000008.1_prot_TXG57122.1_1392) or (At1g25220 and At2g29690 and At3g55870 and lcl_VAHF01000008.1_prot_TXG57122.1_1392) or (At1g24807 and At2g29690 and At5g05730 and lcl_VAHF01000008.1_prot_TXG57122.1_1392) or (lcl_VAHF01000008.1_prot_TXG57122.1_1392 and At2g29690 and At5g05730 and lcl_VAHF01000008.1_prot_TXG57122.1_1392) or (At1g25220 and At2g29690 and At5g05730 and lcl_VAHF01000008.1_prot_TXG57122.1_1392)
   Note: GPR curated from Uniprot stating that this enzyme is aheterotetramer, and a phylogenetic tree from an MSA of allgenes from KEGG associated to this reaction to find out whichof the genes not manually curated in Uniprot is an isoform ofwhich manually curated subunit.

2. (1S,2R)-1-C-(indol-3-yl)glycerol 3-phosphate D-glyceraldehyde-3-phosphate-lyase (R02340), EC 4.2.1.20, 4.1.2.8
   Indoleglycerol phosphate <=> 2 H+, proton + Glyceraldehyde 3-phosphate + Indole  (chloroplast)
   Genes: (At3g54640 and lcl_VAHF01000003.1_prot_TXG67747.1_2666) or (At3g54640 and (lcl_VAHF01000003.1_prot_TXG67747.1_2666 or lcl_VAHF01000003.1_prot_TXG67899.1_2818))

3. N-(5-Phospho-beta-D-ribosyl)anthranilate ketol-isomerase (R03509), EC 5.3.1.24
   3 H+, proton + N-(5-Phospho-D-ribosyl)anthranilate => 1-(2-Carboxyphenylamino)-1-deoxy-D-ribulose 5-phosphate  (chloroplast)

4. 1-(2-Carboxyphenylamino)-1-deoxy-D-ribulose-5-phosphate carboxy-lyase(cyclizing) (R03508), EC 4.1.1.48
   1-(2-Carboxyphenylamino)-1-deoxy-D-ribulose 5-phosphate => H2O, water + CO2, carbon dioxide + Indoleglycerol phosphate  (chloroplast)
   Genes: EZV62_020826

5. L-serine hydro-lyase (adding indole; L-tryptophan-forming) (R00674), EC 4.2.1.20
   Serine + Indole => H2O, water + L-Tryptophan  (chloroplast)
   Genes: (At3g54640 and lcl_VAHF01000003.1_prot_TXG67747.1_2666) or (At3g54640 and (lcl_VAHF01000003.1_prot_TXG67747.1_2666 or lcl_VAHF01000003.1_prot_TXG67899.1_2818))

6. N-(5-Phospho-D-ribosyl)anthranilate:pyrophosphate phosphoribosyl-transferase (R01073), EC 2.4.2.18
   Diphosphate, Pyrophosphate + N-(5-Phospho-D-ribosyl)anthranilate <=> Anthranilate + 5-Phosphoribosyl 1-pyrophosphate  (chloroplast)
   Genes: EZV62_022778

Genes: At3g54640, lcl_VAHF01000003.1_prot_TXG67747.1_2666, lcl_VAHF01000003.1_prot_TXG67899.1_2818, At1g24807, At2g29690, At3g55870, lcl_VAHF01000008.1_prot_TXG57122.1_1392, At1g25220, At5g05730, EZV62_022778, EZV62_020826